One subsystem of blankName (QuantitativeBiology/ai-hackathon-humangem), a genome-scale metabolic model of Homo sapiens: 16 reactions and 9 genes.

1. lanosterol delta24-reductase, EC 1.3.1.72
   H+ + lanosterol + NADPH -> 24,25-dihydrolanosterol + NADP+  (cytosol)
   Genes: DHCR24
   Rhea 33920, 33919; KEGG R03689

2. MAR01536, EC 1.14.13.70
   24,25-dihydrolanosterol + H+ + NADPH + O2 -> 4,4-dimethyl-14alpha-hydroxymethyl-5alpha-cholesta-8-en-3beta-ol + H2O + NADP+  (cytosol)
   Genes: CYP51A1

3. MAR01538, EC 1.14.13.70
   4,4-dimethyl-14alpha-hydroxymethyl-5alpha-cholesta-8-en-3beta-ol + H+ + NADPH + O2 -> 4,4-dimethyl-14alpha-formyl-5alpha-cholesta-8-en-3beta-ol + 2 H2O + NADP+  (cytosol)
   Genes: CYP51A1

4. MAR01539, EC 1.14.13.70
   4,4-dimethyl-14alpha-formyl-5alpha-cholesta-8-en-3beta-ol + NADPH + O2 -> 4,4-dimethyl-5alpha-cholesta-8,14-dien-3-beta-ol + formate + H2O + NADP+  (cytosol)
   Genes: CYP51A1

5. MAR01540, EC 1.3.1.70
   4,4-dimethyl-5alpha-cholesta-8,14-dien-3-beta-ol + H+ + NADPH -> 4,4-dimethyl-5alpha-cholesta-8-en-3-beta-ol + NADP+  (cytosol)
   Genes: LBR or TM7SF2
   Evidence: PMID 11111101
   KEGG R07499

6. MAR01543, EC 1.14.13.72
   4,4-dimethyl-5alpha-cholesta-8-en-3-beta-ol + H+ + NADPH + O2 -> 4alpha-hydroxymethyl-4beta-methyl-5alpha-cholesta-8-en-3beta-ol + H2O + NADP+  (cytosol)
   Genes: MSMO1 or FAXDC2

7. MAR01544, EC 1.14.13.72
   4alpha-hydroxymethyl-4beta-methyl-5alpha-cholesta-8-en-3beta-ol + H+ + NADPH + O2 -> 4alpha-formyl-4beta-methyl-5alpha-cholesta-8-en-3beta-ol + 2 H2O + NADP+  (cytosol)
   Genes: MSMO1 or FAXDC2

8. MAR01545, EC 1.14.13.72
   4alpha-formyl-4beta-methyl-5alpha-cholesta-8-en-3beta-ol + H+ + NADPH + O2 -> 4alpha-carboxy-4beta-methyl-5alpha-cholesta-8-en-3beta-ol + H2O + NADP+  (cytosol)
   Genes: MSMO1 or FAXDC2

9. MAR01546, EC 1.1.1.170
   4alpha-carboxy-4beta-methyl-5alpha-cholesta-8-en-3beta-ol + NADP+ -> 4alpha-methyl-5alpha-cholesta-8-en-3-one + CO2 + H+ + NADPH  (cytosol)
   Genes: NSDHL

10. MAR01547, EC 1.1.1.270
   4alpha-methyl-5alpha-cholesta-8-en-3-one + H+ + NADPH -> 4alpha-methyl-cholesta-8-enol + NADP+  (cytosol)
   Genes: HSD17B7

11. MAR01548, EC 1.14.13.72
   4alpha-methyl-cholesta-8-enol + H+ + NADPH + O2 -> 4alpha-hydroxymethyl-5alpha-cholesta-8-en-3beta-ol + H2O + NADP+  (cytosol)
   Genes: MSMO1 or FAXDC2

12. MAR01549, EC 1.14.13.72
   4alpha-hydroxymethyl-5alpha-cholesta-8-en-3beta-ol + H+ + NADPH + O2 -> 4alpha-formyl-5alpha-cholesta-8-en-3beta-ol + 2 H2O + NADP+  (cytosol)
   Genes: MSMO1 or FAXDC2

13. MAR01550, EC 1.14.13.72
   4alpha-formyl-5alpha-cholesta-8-en-3beta-ol + H+ + NADPH + O2 -> 4alpha-carboxy-5alpha-cholesta-8-en-3beta-ol + H2O + NADP+  (cytosol)
   Genes: MSMO1 or FAXDC2

14. MAR01551, EC 1.1.1.170
   4alpha-carboxy-5alpha-cholesta-8-en-3beta-ol + NADP+ -> 5alpha-cholesta-8-en-3-one + CO2 + H+ + NADPH  (cytosol)
   Genes: NSDHL

15. MAR01552, EC 1.1.1.270
   5alpha-cholesta-8-en-3-one + H+ + NADPH -> cholestenol + NADP+  (cytosol)
   Genes: HSD17B7

16. 5alpha-Cholest-7-en-3beta-ol delta7-delta8-isomerase, EC 5.3.3.5
   cholestenol -> lathosterol  (cytosol)
   Genes: EBP
   Evidence: PMID 11111101, 12133002, 4475632, 5810070
   Rhea 15281; KEGG R03353; MetaNetX MNXR108113, MNXR96687

Subsystem: Cholesterol biosynthesis 3 (Kandustch-Russell pathway)